One subsystem of AGORA2 Escherichia coli KTE139, a genome-scale metabolic model of Escherichia coli KTE139, version 2.01: 9 reactions and 9 genes.

- H2O + 1-phosphatidyl-1D-myo-inositol 3,4-bisphosphate(5-) -> 1-phosphatidyl-1D-myo-inositol 3-phosphate(3-) + phosphate in the cytosol. 1-Phosphatidyl-1D-Myo-Inositol-3, 4-Bisphosphate 4-Phosphohydrolase (EC 3.1.3.66), encoded by WK3_RS01445. Rhea 17196; KEGG R07299.
- ATP + 1D-myo-inositol 1,4,5-trisphosphate(6-) -> ADP + H+ + 1D-myo-inositol 1,3,4,5-tetrakisphosphate(8-) in the cytosol. Inositol-1, 4, 5-Trisphosphate 3-Kinase, encoded by WP_000570547.1 or WK3_RS17560. MetaNetX MNXR101564.
- H2O + 1D-myo-inositol 1-phosphate(2-) -> myo-inositol + phosphate in the cytosol. Myo-Inositol 1-Phosphatase (EC 3.1.3.25), encoded by WK3_RS10100. Rhea 27673; KEGG R01185; MetaNetX MNXR101570.
- H2O + 1D-myo-Inositol 3,4-bisphosphate -> 1D-myo-inositol 3-phosphate(2-) + phosphate in the cytosol. Inositol-3, 4-Bisphosphate 4-Phosphatase (EC 3.1.3.66), encoded by WK3_RS01445. MetaNetX MNXR100776.
- H2O + 1D-myo-inositol 3-phosphate(2-) -> myo-inositol + phosphate in the cytosol. Myo-Inositol 3-Phosphatase (EC 3.1.3.25), encoded by WK3_RS10100. Rhea 30742; KEGG R01187; MetaNetX MNXR101574.
- H2O + 1D-myo-inositol 4-phosphate(2-) -> myo-inositol + phosphate in the cytosol. Myo-Inositol 4-Phosphatase (EC 3.1.3.25), encoded by WK3_RS10100. Rhea 30738; KEGG R01186; MetaNetX MNXR101579.
- H2O + myo-inositol hexakisphosphate(12-) <-> myo-inositol 1,3,4,5,6-pentakisphosphate(10-) + phosphate in the cytosol. myo-Inositol-hexakisphosphate 6-phosphohydrolase, encoded by WK3_RS22225 or WP_001132956.1.
- H2O + 1-phosphatidyl-1D-myo-inositol 3,4,5-trisphosphate(7-) <-> phosphatidylinositol 4,5-bisphosphate + phosphate in the cytosol. Phosphatidylinositol-3,4,5-trisphosphate 3-phosphohydrolase, encoded by WP_000491480.1.
- ATP + 1-phosphatidyl-1D-myo-inositol 4-phosphate(3-) <-> ADP + H+ + phosphatidylinositol 4,5-bisphosphate in the cytosol. ATP:1-phosphatidyl-1D-myo-inositol-4-phosphate 5-phosphotransferase, encoded by WP_000193393.1 or WP_000818618.1.

Subsystem: Inositol phosphate metabolism